Peptidoglycan biosynthesis in Gardnerella vaginalis
Subsystem of 2702.154 (emmamglass/bacterialvaginosis_interactions), a genome-scale metabolic model of Gardnerella vaginalis. It holds 8 reactions and 6 genes.
The model file names no subsystems; reactions are grouped by the subsystem or pathway that their identifiers have in BiGG, VMH, KEGG or MetaCyc, so a group may be only a fragment of its pathway.
Identifiers like gvg:HMPREF0421_20470 are KEGG genes, often of other species, which seem to stand in for this genome's matching genes.

reaction | equation | compartment | EC | gene rule | PMID
Udp-N-Acetylmuramoyl-L-Alanyl-D-Glutamyl-L-Lysine:Alanyl-D-Alanine Ligase (Adp-Forming) | UDP-N-acetylmuramoyl-L-alanyl-D-glutamyl-L-lysine + ATP + Ala-Ala ⇌ UDP-N-acetylmuramoyl-L-alanyl-D-glutamyl-L-lysyl-D-alanyl-D-alanine + ADP + Phosphate + H+ | cytosol | 6.3.2.10 | gvg:HMPREF0421_20470 or slac:SKTS_14590 | -
Undecaprenyl-diphosphate phosphohydrolase | Bactoprenyl diphosphate + H2O → Phosphate + 2 H+ + Undecaprenylphosphate | cytosol | 3.6.1.27 | lje:BUE77_02575 | -
Udpmurac(Oyl-L-Ala-D-Gamma-Glu-L-Lys-D-Ala-D-Ala):Undecaprenyl-Phosphate Phospho-N-Acetylmuramoyl-Pentapeptide-Transferase | Undecaprenylphosphate + UDPMurAc(oyl-L-Ala-D-gamma-Glu-L-Lys-D-Ala-D-Ala) ⇌ MurAc(oyl-L-Ala-D-gamma-Glu-L-Lys-D-Ala-D-Ala)-diphospho- undecaprenol + UMP | cytosol | 2.7.8.13 | gvh:HMPREF9231_1086 | -
Udp-N-Acetylmuramoyl-L-Alanyl-Gamma-D-Glutamyl-Meso-2,6-Diaminopimeloyl-D-Alanyl-D-Alanine:Undecaprenyl-Phosphate Phospho-N-Acetylmuramoyl-Pentapeptide-Transferase | UDP-N-acetylmuramoyl-L-alanyl-D-glutamyl-6-carboxy-L-lysyl-D-alanyl- D-alanine + Undecaprenylphosphate ⇌ Undecaprenyl-diphospho-N-acetylmuramoyl-L-alanyl-D-glutamyl-meso-2-6-diaminopimeloyl-D-alanyl-D-alanine + UMP | cytosol | 2.7.8.13 | gvh:HMPREF9231_1086 | -
Udp-N-Acetyl-D-Glucosamine:Undecaprenyl-Diphospho-N-Acetylmuramoyl-L-Alanyl-Gamma-D-Glutamyl-Meso-2,6-Diaminopimeloyl-D-Alanyl-D-Alanine 4-Beta-N-Acetylglucosaminlytransferase | Undecaprenyl-diphospho-N-acetylmuramoyl-L-alanyl-D-glutamyl-meso-2-6-diaminopimeloyl-D-alanyl-D-alanine + UDP-N-acetylglucosamine ⇌ Undecaprenyl-diphospho-N-acetylmuramoyl--N-acetylglucosamine-L-ala-D-glu-meso-2-6-diaminopimeloyl-D-ala-D-ala + UDP | cytosol | 2.4.1.227 | lxy:O159_16300 or gvh:HMPREF9231_1083 | -
Udp-N-Acetyl-D-Glucosamine:N-Acetyl-Alpha-D-Muramyl(Oyl-L-Ala-Gamma-D-Glu-L-Lys-D-Ala-D-Ala)-Diphosphoundecaprenol 4-Beta-N-Acetylglucosaminlytransferase | UDP-N-acetylglucosamine + MurAc(oyl-L-Ala-D-gamma-Glu-L-Lys-D-Ala-D-Ala)-diphospho- undecaprenol ⇌ Undecaprenyl-diphospho-N-acetylmuramoyl-(N-acetylglucosamine)-L-alanyl-gamma-D-glutamyl-L-lysyl-D-alanyl-D-alanine + UDP | cytosol | 2.4.1.227 | lxy:O159_16300 or gvh:HMPREF9231_1083 | -
UDP-N-acetylmuramoyl-L-alanyl-D-glutamate:L-lysine ligase | ATP + L-Lysine + UDP-N-acetylmuramoyl-L-alanyl-D-glutamate → UDP-N-acetylmuramoyl-L-alanyl-gamma-D-glutamyl-L-lysine + ADP + Phosphate + H+ | cytosol | 6.3.2.7 | - | -
UDP-N-acetylmuramoyl-L-alanyl-D-glutamyl-L-lysine:alanyl-D-alanine | UDP-N-acetylmuramoyl-L-alanyl-gamma-D-glutamyl-L-lysine + ATP + Ala-Ala → UDPMurAc(oyl-L-Ala-D-gamma-Glu-L-Lys-D-Ala-D-Ala) + ADP + Phosphate + H+ | cytosol | 6.3.2.10 | - | -